Pathway: Naphthalene degradation - Escherichia coli BL21-Gold(DE3)pLysS AG
KEGG pathway ebd00626
Organism: Escherichia coli BL21-Gold(DE3)pLysS AG (Prokaryotes > Bacteria > Enterobacteria > Escherichia)
Projected from a reference pathway through KEGG orthologs, so not all of it need apply to this organism.
Class: Metabolism > Xenobiotics biodegradation and metabolism

Reactions:
1-Hydroxymethylnaphthalene => 1-Naphthaldehyde. 1-Hydroxymethylnaphthalene + NAD+ <=> 1-Naphthaldehyde + NADH + H+ (R06917, EC 1.1.1.1). Catalysed by S-(hydroxymethyl)glutathione dehydrogenase / alcohol dehydrogenase: ECBD_3301; acetaldehyde dehydrogenase / alcohol dehydrogenase: ECBD_2383; alcohol dehydrogenase, propanol-preferring: ECBD_2161; alcohol dehydrogenase: ECBD_0141.
(2-Naphthyl)methanol => 2-Naphthaldehyde. (2-Naphthyl)methanol + NAD+ <=> 2-Naphthaldehyde + NADH + H+ (R06927, EC 1.1.1.1). Catalysed by S-(hydroxymethyl)glutathione dehydrogenase / alcohol dehydrogenase: ECBD_3301; acetaldehyde dehydrogenase / alcohol dehydrogenase: ECBD_2383; alcohol dehydrogenase, propanol-preferring: ECBD_2161; alcohol dehydrogenase: ECBD_0141.
